Gut microbiome atlas model msp_0221: Reactions with no subsystem (part 3 of 3)
Organism: Acidaminococcus intestini (metagenomic species pangenome msp_0221)
483 reactions.

reaction | equation | compartment | EC | gene rule | PMID
Hydorogen-peroxide:hydrogen-peroxide oxidoreductase | H2O2 + Methanol -> 2 H2O + Formaldehyde | cytosol | 1.11.1.6, 1.11.1.7 | - | -
Protein-L-glutamate-O4-methyl-ester acylhydrolase | H2O + Protein glutamate methyl ester <-> H+ + Methanol + Protein glutamate | cytosol | 3.1.1.61 | - | -
S-Adenosyl-L-methionine:protein-L-glutamate O-methyltransferase | S-Adenosyl-L-methionine + Protein glutamate -> S-Adenosyl-homocysteine + Protein glutamate methyl ester | cytosol | 2.1.1.80 | - | -
rxn06889 | cis-3-Chloro-2-propene-1-ol -> 2 H+ + cis-3-Chloroallyl aldehyde | cytosol | 1.1.1.1 | - | -
rubredoxin:superoxide oxidoreductase | 2 H+ + O2- + Reduced rubredoxin <-> H2O2 + Oxidized rubredoxin | cytosol | 1.15.1.2 | - | -
N-carbamoyl-L-amino acid amidohydrolase | H2O + H+ + N-Carbamoyl-L-amino acid <-> CO2 + NH3 + L-Amino acid | cytosol | 3.5.1.87 | - | -
rxn07056 | H2O + Amide -> NH3 + Carboxylic acid | cytosol | 3.5.1.1, 3.5.1.2, 3.5.1.3, 3.5.1.4, 3.5.1.5, 3.5.1.6, 3.5.1.12, 3.5.1.19, 3.5.1.20, 3.5.1.29, 3.5.1.30, 3.5.1.35, 3.5.1.38, 3.5.1.42, 3.5.1.43, 3.5.1.44 | - | -
rxn07059 | NH3 + Amide -> H2O + H+ + Amidines | cytosol | 3.5.3.5, 3.5.3.6, 3.5.3.9, 3.5.3.12, 3.5.3.13 | - | -
alpha-D-glucuronate:N-acetyl-beta-D-galactosaminyl-(1->4)-beta-D- | UDPglucuronate + N-Acetyl-beta-D-galactosaminyl-(1->4)-beta-D- glucuronosylproteoglycan <-> UDP + beta-D-Glucuronosyl-(1->3)-N-acetyl-beta-D-galactosaminyl-(1->4)- beta-D-glucuronosylproteoglycan | cytosol | 2.4.1.226 | - | -
NADH:quinone oxidoreductase | NADH + H+ + Chinone -> NAD + Quinol | cytosol | 1.6.5.2 | - | -
3-oxoacyl-[acyl-carrier-protein] reductase (n-C12:1) | NADPH + H+ + 3-oxo-cis-dodec-5-enoyl-[acyl-carrier protein] -> NADP + (R)-3-hydroxy-cis-dodec-5-enoyl-[acyl-carrier protein] | cytosol | 1.1.1.100 | - | -
3-oxoacyl-[acyl-carrier-protein] reductase (n-C14:1) | NADPH + H+ + 3-oxo-cis-myristol-7-eoyl-[acyl-carrier protein] -> NADP + (R)-3-hydroxy-cis-myristol-7-eoyl-[acyl-carrier protein] | cytosol | 1.1.1.100 | - | -
3-oxoacyl-[acyl-carrier-protein] reductase (n-C16:1) | NADPH + H+ + 3-oxo-cis-palm-9-eoyl-[acyl-carrier protein] -> NADP + (R)-3-hydroxy-cis-palm-9-eoyl-[acyl-carrier protein] | cytosol | 1.1.1.100 | - | -
3-oxoacyl-[acyl-carrier-protein] reductase (n-C18:0) | NADPH + H+ + 3-Oxooctadecanoyl-[acyl-carrier protein] -> NADP + R-3-Hydroxyoctadecanoyl-acyl-carrierprotein- | cytosol | 1.1.1.100 | - | -
3-oxoacyl-[acyl-carrier-protein] reductase (n-C18:1) | NADPH + H+ + 3-oxo-cis-vacc-11-enoyl-[acyl-carrier protein] -> NADP + (R)-3-hydroxy-cis-vacc-11-enoyl-[acyl-carrier protein] | cytosol | 1.1.1.100 | - | -
3-oxoacyl-[acyl-carrier-protein] reductase (n-C4:0) | NADPH + H+ + Acetoacetyl-ACP -> NADP + (R)-3-Hydroxyacyl-[acyl-carrier protein] | cytosol | 1.1.1.100 | - | -
N-acetyl-D-galactosamine 1-phosphatase (periplasm) | H2O + N-Acetyl-D-galactosamine 1-phosphate -> Phosphate + H+ + N-Acetyl-D-chondrosamine | cytosol | 3.1.3.10 | - | -
N-acetyl-D-glucosamine 1-phosphatase (periplasm) | H2O + N-Acetyl-D-glucosamine1-phosphate -> Phosphate + H+ + N-Acetyl-D-glucosamine | cytosol | 3.1.3.10 | - | -
4-amino-2-methyl-5-phosphomethylpyrimidine synthetase | H2O + NAD + AIR -> NADH + 2 Formate + 4 H+ + 4-Amino-5-phosphomethyl-2-methylpyrimidine | cytosol | - | - | -
Biotin synthase | S-Adenosyl-L-methionine + S + Dethiobiotin -> L-Methionine + H+ + BIOT + 5'-Deoxyadenosine | cytosol | 2.8.1.6 | - | -
diacylglycerol kinase (n-C12:0) | ATP + 1,2-Diacyl-sn-glycerol didodecanoyl -> ADP + 1,2-didodecanoyl-sn-glycerol 3-phosphate | cytosol | 2.7.1.107 | - | -
diacylglycerol kinase (n-C14:0) | ATP + 1,2-Diacyl-sn-glycerol ditetradecanoyl -> ADP + 1,2-ditetradecanoyl-sn-glycerol 3-phosphate | cytosol | 2.7.1.107 | - | -
diacylglycerol kinase (n-C14:1) | ATP + 1,2-Diacyl-sn-glycerol ditetradec-7-enoyl -> ADP + 1,2-ditetradec-7-enoyl-sn-glycerol 3-phosphate | cytosol | 2.7.1.107 | - | -
diacylglycerol kinase (n-C16:0) | ATP + 1,2-Diacyl-sn-glycerol dihexadecanoyl -> ADP + 1,2-dihexadecanoyl-sn-glycerol 3-phosphate | cytosol | 2.7.1.107 | - | -
diacylglycerol kinase (n-C16:1) | ATP + 1,2-Diacyl-sn-glycerol dihexadec-9-enoyl -> ADP + 1,2-dihexadec-9-enoyl-sn-glycerol 3-phosphate | cytosol | 2.7.1.107 | - | -
diacylglycerol kinase (n-C18:0) | ATP + 1,2-Diacyl-sn-glycerol dioctadecanoyl -> ADP + 1,2-dioctadecanoyl-sn-glycerol 3-phosphate | cytosol | 2.7.1.107 | - | -
diacylglycerol kinase (n-C18:1) | ATP + 1,2-Diacyl-sn-glycerol dioctadec-11-enoyl -> ADP + 1,2-dioctadec-11-enoyl-sn-glycerol 3-phosphate | cytosol | 2.7.1.107 | - | -
enoyl-[acyl-carrier-protein] reductase (NADH) (n-C12:1) | NADH + H+ + trans-3-cis-5-dodecenoyl-[acyl-carrier protein] -> NAD + cis-dodec-5-enoyl-[acyl-carrier protein] | cytosol | 1.3.1.9 | - | -
enoyl-[acyl-carrier-protein] reductase (NADH) (n-C14:1) | NADH + H+ + trans-3-cis-7-myristoleoyl-[acyl-carrier protein] -> NAD + Tetradecenoyl-ACP | cytosol | 1.3.1.9 | - | -
enoyl-[acyl-carrier-protein] reductase (NADH) (n-C16:1) | NADH + H+ + trans-3-cis-9-palmitoleoyl-[acyl-carrier protein] -> NAD + Hexadecenoyl-ACP | cytosol | 1.3.1.9 | - | -
enoyl-[acyl-carrier-protein] reductase (NADH) (n-C18:0) | NADH + H+ + trans-octadec-2-enoyl-[acyl-carrier protein] -> NAD + Octadecanoyl-ACP | cytosol | 1.3.1.9 | - | -
enoyl-[acyl-carrier-protein] reductase (NADH) (n-C18:1) | NADH + H+ + trans-3-cis-11-vacceoyl-[acyl-carrier protein] -> NAD + Octadecenoyl-ACP | cytosol | 1.3.1.9 | - | -
3-hydroxyacyl-CoA dehydratase (3-hydroxyoctadecanoyl-CoA) | H2O + (2E)-Octadecenoyl-CoA -> (S)-3-Hydroxyoctadecanoyl-CoA | cytosol | 4.2.1.17 | - | -
fatty-acid-CoA ligase (decanoate transport via vectoral Co-A coupling) | ATP + CoA + H+ + Decanoate -> PPi + AMP + Decanoyl-CoA | cytosol | 6.2.1.3 | - | -
fatty-acid-CoA ligase (hexanoate transport via vectoral Co-A coupling) | ATP + CoA + H+ + Hexanoate -> PPi + AMP + Hexanoyl-CoA | cytosol | 6.2.1.3 | - | -
fatty-acid-CoA ligase (octanoate transport via vectoral Co-A coupling) | ATP + CoA + H+ + octanoate -> PPi + AMP + Octanoyl-CoA | cytosol | 6.2.1.3 | - | -
D-galactose 1-phosphatase | H2O + D-Galactose 1-phosphate -> Phosphate + H+ + Galactose | cytosol | 3.1.3.10 | - | -
glycogen synthase (ADPGlc) | ADPglucose + glycogen(n-1) <-> ADP + Glycogen | cytosol | 2.4.1.21 | - | -
glycogen synthase (UDPGlc) | UDP-glucose + glycogen(n-1) <-> UDP + Glycogen | cytosol | 2.4.1.11 | - | -
Glycerophosphodiester phosphodiesterase (Glycerophosphoserine) | H2O + Glycerophosphoserine -> L-Serine + Glycerol-3-phosphate | cytosol | 3.1.4.46 | - | -
Lysophospholipase L1 (2-acylglycerophosphoethanolamine, n-C12:0) (periplasm) | H2O + 1-Acyl-sn-glycero-3-phosphoethanolamine dodecanoyl -> H+ + Glycerophosphoethanolamine + ddca | cytosol | 3.1.1.5 | - | -
Lysophospholipase L1 (2-acylglycerophosphoethanolamine, n-C14:0) (periplasm) | H2O + 1-Acyl-sn-glycero-3-phosphoethanolamine tetradecanoyl -> H+ + Glycerophosphoethanolamine + Myristic acid | cytosol | 3.1.1.5 | - | -
Lysophospholipase L1 (2-acylglycerophosphoethanolamine, n-C14:1) (periplasm) | H2O + 1-Acyl-sn-glycero-3-phosphoethanolamine tetradec-7-enoyl -> H+ + Glycerophosphoethanolamine + tetradecenoate | cytosol | 3.1.1.5 | - | -
Lysophospholipase L1 (2-acylglycerophosphoethanolamine, n-C16:0) (periplasm) | H2O + 1-Acyl-sn-glycero-3-phosphoethanolamine hexadecanoyl -> H+ + Palmitate + Glycerophosphoethanolamine | cytosol | 3.1.1.5 | - | -
Lysophospholipase L1 (2-acylglycerophosphoethanolamine, n-C16:1) (periplasm) | H2O + 1-Acyl-sn-glycero-3-phosphoethanolamine hexadec-9-enoyl -> H+ + Glycerophosphoethanolamine + hexadecenoate | cytosol | 3.1.1.5 | - | -
Lysophospholipase L1 (2-acylglycerophosphoethanolamine, n-C18:0) (periplasm) | H2O + H+ + L-2-Lysophosphatidylethanolamine -> Glycerophosphoethanolamine + ocdca | cytosol | 3.1.1.5 | - | -
Lysophospholipase L1 (2-acylglycerophosphoethanolamine, n-C18:1) (periplasm) | H2O + L-2-Lysophosphatidylethanolamine -> H+ + Glycerophosphoethanolamine + octadecenoate | cytosol | 3.1.1.5 | - | -
Lysophospholipase L1 (2-acylglycerophosphoglycerol, n-C12:0) (periplasm) | H2O + 1-Acyl-sn-glycero-3-phosphoglycerol dodecanoyl -> H+ + ddca + Glycerophosphoglycerol | cytosol | 3.1.1.5 | - | -
Glycerophosphodiester phosphodiesterase (Glycerophosphoglycerol) | H2O + Glycerophosphoglycerol -> Glycerol-3-phosphate + Glycerol | cytosol | 3.1.4.46 | - | -
Lysophospholipase L1 (2-acylglycerophosphoglycerol, n-C14:0) (periplasm) | H2O + 1-Acyl-sn-glycero-3-phosphoglycerol tetradecanoyl -> H+ + Glycerophosphoglycerol + Myristic acid | cytosol | 3.1.1.5 | - | -
Lysophospholipase L1 (2-acylglycerophosphoglycerol, n-C14:1) (periplasm) | H2O + 1-Acyl-sn-glycero-3-phosphoglycerol tetradec-7-enoyl -> H+ + Glycerophosphoglycerol + tetradecenoate | cytosol | 3.1.1.5 | - | -
Lysophospholipase L1 (2-acylglycerophosphoglycerol, n-C16:0) (periplasm) | H2O + 1-Acyl-sn-glycero-3-phosphoglycerol hexadecanoyl -> H+ + Palmitate + Glycerophosphoglycerol | cytosol | 3.1.1.5 | - | -
Lysophospholipase L1 (2-acylglycerophosphoglycerol, n-C16:1) (periplasm) | H2O + 1-Acyl-sn-glycero-3-phosphoglycerol hexadec-9-enoyl -> H+ + Glycerophosphoglycerol + hexadecenoate | cytosol | 3.1.1.5 | - | -
Lysophospholipase L1 (2-acylglycerophosphoglycerol, n-C18:0) (periplasm) | H2O + 1-Acyl-sn-glycero-3-phosphoglycerol octadecanoyl -> H+ + ocdca + Glycerophosphoglycerol | cytosol | 3.1.1.5 | - | -
Lysophospholipase L1 (2-acylglycerophosphoglycerol, n-C18:1) (periplasm) | H2O + 1-Acyl-sn-glycero-3-phosphoglycerol octadec-11-enoyl -> H+ + Glycerophosphoglycerol + octadecenoate | cytosol | 3.1.1.5 | - | -
Lysyl-tRNA synthetase | ATP + L-Lysine + H+ + tRNA(Lys) -> PPi + AMP + L-Lysine-tRNA (Lys) | cytosol | 6.1.1.6 | - | -
murein L,D-carboxypeptidase (murein5px4p) (periplasm) | H2O + two disacharide linked murein units, pentapeptide crosslinked tetrapeptide (A2pm->D-ala) (middle of chain) <-> Ala-Ala + two disacharide linked murein units, tripeptide crosslinked tetrapeptide (A2pm->D-ala) (middle of chain) | cytosol | 3.4.17.13 | - | -
murein L,D-carboxypeptidase (murein5p5p) (periplasm) | H2O + two linked disacharide pentapeptide murein units (uncrosslinked, middle of chain) <-> Ala-Ala + two linked disacharide pentapeptide and tripeptide murein units (uncrosslinked, middle of chain) | cytosol | 3.4.17.13 | - | -
murein L,D-carboxypeptidase (murein5px3p) (periplasm) | H2O + two disacharide linked murein units, pentapeptide corsslinked tripeptide (A2pm->A2pm) (middle of chain) <-> Ala-Ala + two disacharide linked murein units, tripeptide crosslinked tripeptide (A2pm->A2pm) (middle of chain) | cytosol | 3.4.17.13 | - | -
5'-nucleotidase (dIMP) | H2O + dIMP -> Phosphate + H+ + Deoxyinosine | cytosol | 3.1.3.5 | - | -
Phospholipase A1 (phosphatidylglycerol, n-C12:0) (periplasm) | H2O + Phosphatidylglycerol didodecanoyl -> H+ + ddca + 2-Acyl-sn-glycero-3-phosphoglycerol dodecanoyl | cytosol | 3.1.1.32 | - | -
Lysophospholipase L2 (2-acylglycerophosphoglycerol, n-C12:0) | H2O + 2-Acyl-sn-glycero-3-phosphoglycerol dodecanoyl -> H+ + ddca + Glycerophosphoglycerol | cytosol | 3.1.1.5 | - | -
Phospholipase A1 (phosphatidylglycerol, n-C14:0) (periplasm) | H2O + Phosphatidylglycerol ditetradecanoyl -> H+ + Myristic acid + 2-Acyl-sn-glycero-3-phosphoglycerol tetradecanoyl | cytosol | 3.1.1.32 | - | -
Lysophospholipase L2 (2-acylglycerophosphoglycerol, n-C14:0) | H2O + 2-Acyl-sn-glycero-3-phosphoglycerol tetradecanoyl -> H+ + Glycerophosphoglycerol + Myristic acid | cytosol | 3.1.1.5 | - | -
Phospholipase A1 (phosphatidylglycerol, n-C14:1) (periplasm) | H2O + Phosphatidylglycerol ditetradec-7-enoyl -> H+ + tetradecenoate + 2-Acyl-sn-glycero-3-phosphoglycerol tetradec-7-enoyl | cytosol | 3.1.1.32 | - | -
Lysophospholipase L2 (2-acylglycerophosphoglycerol, n-C14:1) | H2O + 2-Acyl-sn-glycero-3-phosphoglycerol tetradec-7-enoyl -> H+ + Glycerophosphoglycerol + tetradecenoate | cytosol | 3.1.1.5 | - | -
Phospholipase A1 (phosphatidylglycerol, n-C16:0) (periplasm) | H2O + Phosphatidylglycerol dihexadecanoyl -> H+ + Palmitate + 2-Acyl-sn-glycero-3-phosphoglycerol hexadecanoyl | cytosol | 3.1.1.32 | - | -
Lysophospholipase L2 (2-acylglycerophosphoglycerol, n-C16:0) | H2O + 2-Acyl-sn-glycero-3-phosphoglycerol hexadecanoyl -> H+ + Palmitate + Glycerophosphoglycerol | cytosol | 3.1.1.5 | - | -
Phospholipase A1 (phosphatidylglycerol, n-C16:1) (periplasm) | H2O + Phosphatidylglycerol dihexadec-9-enoyl -> H+ + hexadecenoate + 2-Acyl-sn-glycero-3-phosphoglycerol hexadec-9-enoyl | cytosol | 3.1.1.32 | - | -
Lysophospholipase L2 (2-acylglycerophosphoglycerol, n-C16:1) | H2O + 2-Acyl-sn-glycero-3-phosphoglycerol hexadec-9-enoyl -> H+ + Glycerophosphoglycerol + hexadecenoate | cytosol | 3.1.1.5 | - | -
Phospholipase A1 (phosphatidylglycerol, n-C18:0) (periplasm) | H2O + Phosphatidylglycerol dioctadecanoyl -> H+ + ocdca + 2-Acyl-sn-glycero-3-phosphoglycerol octadecanoyl | cytosol | 3.1.1.32 | - | -
Lysophospholipase L2 (2-acylglycerophosphoglycerol, n-C18:0) | H2O + 2-Acyl-sn-glycero-3-phosphoglycerol octadecanoyl -> H+ + ocdca + Glycerophosphoglycerol | cytosol | 3.1.1.5 | - | -
Phospholipase A1 (phosphatidylglycerol, n-C18:1) (periplasm) | H2O + Phosphatidylglycerol dioctadec-11-enoyl -> H+ + octadecenoate + 2-Acyl-sn-glycero-3-phosphoglycerol octadec-11-enoyl | cytosol | 3.1.1.32 | - | -
Lysophospholipase L2 (2-acylglycerophosphoglycerol, n-C18:1) | H2O + 2-Acyl-sn-glycero-3-phosphoglycerol octadec-11-enoyl -> H+ + Glycerophosphoglycerol + octadecenoate | cytosol | 3.1.1.5 | - | -
polyphosphate kinase | ATP + Phosphate + H+ <-> ADP + PPi | cytosol | 2.7.4.1 | - | -
L-sorbitol dehydrogenase (L-sorbose-producing) | NADH + H+ + L-Sorbose -> NAD + D-Gulitol | cytosol | 1.1.1.14 | - | -
methyisocitrate lyase, mitochondrial | 2-Methylcitrate -> Pyruvate + Succinate | cytosol | 4.1.3.30 | - | -
glutamate-5-semialdehyde dehydrogenase | NADH + L-Glutamyl 5-phosphate <-> NAD + Phosphate + L-Glutamate5-semialdehyde | cytosol | 1.2.1.41 | - | -
fatty-acid--CoA ligase (n-C26:0), peroxisomal | ATP + CoA + H+ + hexacosanoate -> PPi + AMP + Hexacosanoyl-CoA | cytosol | 6.2.1.3 | - | -
fatty-acid--CoA ligase (n-C24:0), peroxisomal | ATP + CoA + H+ + tetracosanoate -> PPi + AMP + Lignoceroyl-CoA | cytosol | 6.2.1.3 | - | -
fatty-acid--CoA ligase (octadecynoate) | ATP + CoA + H+ + octadecynoate -> PPi + AMP + Octadecynoyl-CoA | cytosol | 6.2.1.3 | - | -
3-hydroxyacyl-CoA dehydratase (3-hydroxyhexacosyl-CoA), peroxisomal | H2O + trans-Hexacos-2-enoyl-CoA <-> (S)-3-Hydroxyhexacosyl-CoA | cytosol | 4.2.1.17 | - | -
biotin synthase | S + Dethiobiotin -> 2 H+ + BIOT | cytosol | 2.8.1.6 | - | -
cytosine 5-methyltransferase | S-Adenosyl-L-methionine + Cytosine -> S-Adenosyl-homocysteine + H+ + 5-Methylcytosine | cytosol | 2.1.1.37 | - | -
dihydroxy-acid dehydratase (2,3-dihydroxy-3-methylpentanoate) | 2,3-Dihydroxy-3-methylvalerate -> H2O + (R)-2-Oxo-3-methylpentanoate | cytosol | 4.2.1.9 | - | -
alpha-amylase | Starch <-> Dextrin | cytosol | 3.2.1.1 | - | -
alpha-N-arabinofuranosidase | 2 H2O + Arabinan <-> 3 L-Arabinose | cytosol | 3.2.1.55 | - | -
xylan 1,4-beta-xylosidase | H2O + 1,4-beta-D-Xylan <-> Xylose | cytosol | 3.2.1.37 | - | -
fatty-acid--CoA ligase (Iso-C16:1) | ATP + CoA + Fatty acid (Iso-C16:1) -> PPi + AMP + Iso-C16:1 CoA | cytosol | 6.2.1.3 | - | -
fatty-acid--CoA ligase (anteiso-C17:1) | ATP + CoA + Fatty acid (Anteiso-C17:1) -> PPi + AMP + Anteiso-C17:1 CoA | cytosol | 6.2.1.3 | - | -
fatty-acid--CoA ligase (Iso-C17:1) | ATP + CoA + Fatty acid (Iso-C17:1) -> PPi + AMP + Iso-C17:1 CoA | cytosol | 6.2.1.3 | - | -
dCMP deaminase (CMP) | H2O + CMP + H+ -> NH3 + UMP | cytosol | 3.5.4.12 | - | -
NAD kinase (GTP) | NAD + GTP -> NADP + GDP | cytosol | 2.7.1.23 | - | -
NAD kinase (dGTP) | NAD + dGTP -> NADP + dGDP | cytosol | 2.7.1.23 | - | -
NAD kinase (dTTP) | NAD + TTP -> NADP + dTDP | cytosol | 2.7.1.23 | - | -
2,3-diketo-5-methylthio-1-phosphopentane degradation reaction | 3 H2O + 2,3-diketo5-methylthio-1-phosphopentane -> Phosphate + Formate + 7 H+ + 4-methylthio 2-oxobutyrate | cytosol | - | - | -
CDP-glycerol:poly(glycerophosphate) glycerophosphotransferase | 45 CDPglycerol + N-Acetyl-beta-D-mannosaminyl-1,4-N-acetyl-D- glucosaminyldiphosphoundecaprenol -> 45 CMP + Prenol-45n teichoic acid | cytosol | 2.7.8.12 | - | -
Poly(glycerol-phosphate) alpha-glucosyltransferase | 45 UDP-glucose + Prenol-45n teichoic acid -> 45 UDP + Prenol-45n teichoic acid-glucose substituted | cytosol | 2.4.1.52 | - | -
isoheptadecanoyl-phosphatidylserine decarboxylase | CO2 + Diisoheptadecanoylphosphatidylethanolamine -> 2 H+ + Diisoheptadecanoylphosphatidylserine | cytosol | 4.1.1.65 | - | -
anteisoheptadecanoyl-phosphatidylserine decarboxylase | CO2 + Dianteisoheptadecanoylphosphatidylethanolamine -> 2 H+ + Dianteisoheptadecanoylphosphatidylserine | cytosol | 4.1.1.65 | - | -
isotetradecanoyl-phosphatidylserine decarboxylase | CO2 + Diisotetradecanoylphosphatidylethanolamine -> 2 H+ + Diisotetradecanoylphosphatidylserine | cytosol | 4.1.1.65 | - | -
isopentadecanoyl-phosphatidylserine decarboxylase | CO2 + Diisopentadecanoylphosphatidylethanolamine -> 2 H+ + Diisopentadecanoylphosphatidylserine | cytosol | 4.1.1.65 | - | -
anteisopentadecanoyl-phosphatidylserine decarboxylase | CO2 + Dianteisopentadecanoylphosphatidylethanolamine -> 2 H+ + Dianteisopentadecanoylphosphatidylserine | cytosol | 4.1.1.65 | - | -
isohexadecanoyl-phosphatidylserine decarboxylase | CO2 + Diisohexadecanoylphosphatidylethanolamine -> 2 H+ + Diisohexadecanoylphosphatidylserine | cytosol | 4.1.1.65 | - | -
isoheptadecanoyl-Diacylglycerol kinase | ATP + 1,2-Diisoheptadecanoyl-sn-glycerol -> ADP + 1,2-diisoheptadecanoyl-sn-glycerol 3-phosphate | cytosol | 2.7.1.107 | - | -
anteisoheptadecanoyl-Diacylglycerol kinase | ATP + 1,2-Dianteisoheptadecanoyl-sn-glycerol -> ADP + 1,2-dianteisoheptadecanoyl-sn-glycerol 3-phosphate | cytosol | 2.7.1.107 | - | -
isotetradecanoyl-Diacylglycerol kinase | ATP + 1,2-Diisotetradecanoyl-sn-glycerol -> ADP + 1,2-diisotetradecanoyl-sn-glycerol 3-phosphate | cytosol | 2.7.1.107 | - | -
isopentadecanoyl-Diacylglycerol kinase | ATP + 1,2-Diisopentadecanoyl-sn-glycerol -> ADP + 1,2-diisopentadecanoyl-sn-glycerol 3-phosphate | cytosol | 2.7.1.107 | - | -
anteisopentadecanoyl-Diacylglycerol kinase | ATP + 1,2-Dianteisopentadecanoyl-sn-glycerol -> ADP + 1,2-dianteisopentadecanoyl-sn-glycerol 3-phosphate | cytosol | 2.7.1.107 | - | -
isohexadecanoyl-Diacylglycerol kinase | ATP + 1,2-Diisohexadecanoyl-sn-glycerol -> ADP + 1,2-diisohexadecanoyl-sn-glycerol 3-phosphate | cytosol | 2.7.1.107 | - | -
palmitoyl-lipoteichoic acid synthesis (n=24), linked, unsubstituted | 24 CDPglycerol + Diglucosyl-1,2 dipalmitoylglycerol -> 24 CMP + Palmitoyllipoteichoic acid (n=24), linked, unsubstituted | cytosol | 2.7.8.12 | - | -
palmitoyl-lipoteichoic acid synthesis (n=24), linked, glucose substituted | 24 UDP-glucose + Palmitoyllipoteichoic acid (n=24), linked, unsubstituted -> 24 UDP + Palmitoyllipoteichoic acid (n=24), linked, glucose substituted | cytosol | 2.4.1.52 | - | -
myristoyl-lipoteichoic acid synthesis (n=24), linked, unsubstituted | 24 CDPglycerol + Diglucosyl-1,2 dimyristoylglycerol -> 24 CMP + Myristoyllipoteichoic acid (n=24), linked, unsubstituted | cytosol | 2.7.8.12 | - | -
myristoyl-lipoteichoic acid synthesis (n=24), linked, glucose substituted | 24 UDP-glucose + Myristoyllipoteichoic acid (n=24), linked, unsubstituted -> 24 UDP + Myristoyllipoteichoic acid (n=24), linked, glucose substituted | cytosol | 2.4.1.52 | - | -
stearoyl-lipoteichoic acid synthesis (n=24), linked, unsubstituted | 24 CDPglycerol + Diglucosyl-1,2 distearoylglycerol -> 24 CMP + Stearoyllipoteichoic acid (n=24), linked, unsubstituted | cytosol | 2.7.8.12 | - | -
stearoyl-lipoteichoic acid synthesis (n=24), linked, glucose substituted | 24 UDP-glucose + Stearoyllipoteichoic acid (n=24), linked, unsubstituted -> 24 UDP + Stearoyllipoteichoic acid (n=24), linked, glucose substituted | cytosol | 2.4.1.52 | - | -
isoheptadecanoyl-lipoteichoic acid synthesis (n=24), linked, unsubstituted | 24 CDPglycerol + Diglucosyl-1,2 diisoheptadecanoylglycerol -> 24 CMP + Isoheptadecanoyllipoteichoic acid (n=24), linked, unsubstituted | cytosol | 2.7.8.12 | - | -
isoheptadecanoyl-lipoteichoic acid synthesis (n=24), linked, glucose substituted | 24 UDP-glucose + Isoheptadecanoyllipoteichoic acid (n=24), linked, unsubstituted -> 24 UDP + Isoheptadecanoyllipoteichoic acid (n=24), linked, glucose substituted | cytosol | 2.4.1.52 | - | -
anteisoheptadecanoyl-lipoteichoic acid synthesis (n=24), linked, unsubstituted | 24 CDPglycerol + Diglucosyl-1,2 dianteisoheptadecanoylglycerol -> 24 CMP + Anteisoheptadecanoyllipoteichoic acid (n=24), linked, unsubstituted | cytosol | 2.7.8.12 | - | -
anteisoheptadecanoyl-lipoteichoic acid synthesis (n=24), linked, glucose substituted | 24 UDP-glucose + Anteisoheptadecanoyllipoteichoic acid (n=24), linked, unsubstituted -> 24 UDP + Anteisoheptadecanoyllipoteichoic acid (n=24), linked, glucose substituted | cytosol | 2.4.1.52 | - | -
isotetradecanoyl-lipoteichoic acid synthesis (n=24), linked, unsubstituted | 24 CDPglycerol + Diglucosyl-1,2 diisotetradecanoylglycerol -> 24 CMP + Isotetradecanoyllipoteichoic acid (n=24), linked, unsubstituted | cytosol | 2.7.8.12 | - | -
isotetradecanoyl-lipoteichoic acid synthesis (n=24), linked, glucose substituted | 24 UDP-glucose + Isotetradecanoyllipoteichoic acid (n=24), linked, unsubstituted -> 24 UDP + Isotetradecanoyllipoteichoic acid (n=24), linked, glucose substituted | cytosol | 2.4.1.52 | - | -
isopentadecanoyl-lipoteichoic acid synthesis (n=24), linked, unsubstituted | 24 CDPglycerol + Diglucosyl-1,2 diisopentadecanoylglycerol -> 24 CMP + Isopentadecanoyllipoteichoic acid (n=24), linked, unsubstituted | cytosol | 2.7.8.12 | - | -
isopentadecanoyl-lipoteichoic acid synthesis (n=24), linked, glucose substituted | 24 UDP-glucose + Isopentadecanoyllipoteichoic acid (n=24), linked, unsubstituted -> 24 UDP + Isopentadecanoyllipoteichoic acid (n=24), linked, glucose substituted | cytosol | 2.4.1.52 | - | -
anteisopentadecanoyl-lipoteichoic acid synthesis (n=24), linked, unsubstituted | 24 CDPglycerol + Diglucosyl-1,2 dianteisopentadecanoylglycerol -> 24 CMP + Anteisopentadecanoyllipoteichoic acid (n=24), linked, unsubstituted | cytosol | 2.7.8.12 | - | -
anteisopentadecanoyl-lipoteichoic acid synthesis (n=24), linked, glucose substituted | 24 UDP-glucose + Anteisopentadecanoyllipoteichoic acid (n=24), linked, unsubstituted -> 24 UDP + Anteisopentadecanoyllipoteichoic acid (n=24), linked, glucose substituted | cytosol | 2.4.1.52 | - | -
isohexadecanoyl-lipoteichoic acid synthesis (n=24), linked, unsubstituted | 24 CDPglycerol + Diglucosyl-1,2 diisohexadecanoylglycerol -> 24 CMP + Isohexadecanoyllipoteichoic acid (n=24), linked, unsubstituted | cytosol | 2.7.8.12 | - | -
isohexadecanoyl-lipoteichoic acid synthesis (n=24), linked, glucose substituted | 24 UDP-glucose + Isohexadecanoyllipoteichoic acid (n=24), linked, unsubstituted -> 24 UDP + Isohexadecanoyllipoteichoic acid (n=24), linked, glucose substituted | cytosol | 2.4.1.52 | - | -
fatty-acid--CoA ligase (Iso-C14:0) | ATP + CoA + H+ + fa1 -> PPi + AMP + Iso-C14:0 CoA | cytosol | 6.2.1.3 | - | -
fatty-acid--CoA ligase (anteiso-C15:0) | ATP + CoA + H+ + fa4 -> PPi + AMP + Anteiso-C15:0 CoA | cytosol | 6.2.1.3 | - | -
fatty-acid--CoA ligase (Iso-C15:0) | ATP + CoA + H+ + fa3 -> PPi + AMP + Iso-C15:0 CoA | cytosol | 6.2.1.3 | - | -
fatty-acid--CoA ligase (Iso-C16:0) | ATP + CoA + H+ + fa6 -> PPi + AMP + Iso-C16:0 CoA | cytosol | 6.2.1.3 | - | -
fatty-acid--CoA ligase (anteiso-C17:0) | ATP + CoA + H+ + fa12 -> PPi + AMP + Anteiso-C17:0 CoA | cytosol | 6.2.1.3 | - | -
fatty-acid--CoA ligase (Iso-C17:0) | ATP + CoA + H+ + fa11 -> PPi + AMP + Iso-C17:0 CoA | cytosol | 6.2.1.3 | - | -
Ferrochelatase | Protoporphyrin + Iron(II) mycobactin T <-> Heme + 2 H+ + mycobactin T | cytosol | - | - | -
ferrochelatase | Fe2+ + Protoporphyrin <-> Heme + 2 H+ | cytosol | - | - | -
Mycobactin Fe transfer | Iron(II) mycobactin T <-> Fe2+ + mycobactin T | cytosol | - | - | -
S-Adenosyl-L-methionine:tRNA (guanine-N1-)-methyltransferase | S-Adenosyl-L-methionine + tRNA guanine -> S-Adenosyl-homocysteine + H+ + tRNA containing N1-methylguanine | cytosol | 2.1.1.31 | - | -
S-Adenosyl-L-methionine:tRNA (guanine-N7-)-methyltransferase | S-Adenosyl-L-methionine + tRNA guanine -> S-Adenosyl-homocysteine + tRNA containing N7-methylguanine | cytosol | 2.1.1.33 | - | -
rxn11599 | H2O + Penicillin G -> H+ + Benzylpenicilloic acid | cytosol | 3.5.2.6 | - | -
4-(phosphonooxy)threonine:NAD oxidoreductase | NAD + 4-(Phosphonooxy)-threonine <-> NADH + CO2 + 3-Amino-2-oxopropyl phosphate | cytosol | 1.1.1.262 | - | -
4-oxalmesaconate isomerase | 4-oxalomesaconate (keto form) <-> 4-Carboxy-2-hydroxyhexa-2,4-dienedioate | cytosol | 5.3.3.10 | - | -
4-Carboxy-2-oxo-3-hexenedioate delta2,delta4-2-oxo,delta3-isomerase | 4-Carboxy-2-hydroxyhexa-2,4-dienedioate -> 4-Carboxy-2-oxo-3-hexenedioate | cytosol | 5.3.3.10 | - | -
(3R)-3-Hydroxyacyl-CoA:NADP+ oxidoreductase | NADPH + H+ + 3-Oxodecanoyl-CoA <-> NADP + (R)-Hydroxydecanoyl-CoA | cytosol | 1.1.1.36 | - | -
(R)-Hydroxyacyl-CoA:NADP oxidoreductase | NADPH + H+ + 3-Oxododecanoyl-CoA <-> NADP + (R)-3-Hydroxydodecanoyl-CoA | cytosol | 1.1.1.36 | - | -
(3R)-3-Hydroxyacyl-CoA:NADP+ oxidoreductase | NADPH + H+ + 3-Oxotetradecanoyl-CoA <-> NADP + (R)-3-hydroxytetradecanoyl-coa | cytosol | 1.1.1.36 | - | -
(3R)-3-Hydroxyacyl-CoA:NADP+ oxidoreductase | NADPH + H+ + 3-Oxohexanoyl-CoA <-> NADP + (R)-Hydroxyhexanoyl-CoA | cytosol | 1.1.1.36 | - | -
(3R)-3-Hydroxyacyl-CoA:NADP+ oxidoreductase | NADPH + H+ + 3-Oxooctanoyl-CoA <-> NADP + (R)-Hydroxyoctanoyl-CoA | cytosol | 1.1.1.36 | - | -
adenine phosphoribosyltransferase | PPi + AICAR <-> PRPP + C04051 | cytosol | 2.4.2.7 | - | -
3-Hydroxybutyryl-CoA-hydratase | H2O + Crotonyl-CoA <-> 3-Hydroxybutyryl-CoA | cytosol | - | - | -
3-Hydroxybutyryl-CoA-reductase | NAD + 3-Hydroxybutyryl-CoA <-> NADH + H+ + Acetoacetyl-CoA | cytosol | - | - | -
ferredoxin-NADP reductase | NADP + H+ + ferrodoxin (reduced form 4:2) <-> NADPH + ferrodoxin (oxidized form 4:2) | cytosol | 1.18.1.2 | - | -
proline oxidase | L-Proline + Ubiquinone-8 -> H+ + 1-Pyrroline-5-carboxylate + Ubiquinol-8 | cytosol | 1.5.1.2 | - | -
Peptidoglycan subunit synthesis | 2 Undecaprenyl-diphospho-N-acetylmuramoyl--N-acetylglucosamine-L-ala-D-glu-meso-2-6-diaminopimeloyl-D-ala-D-ala -> 2 H+ + 2 Bactoprenyl diphosphate + two linked disacharide pentapeptide murein units (uncrosslinked, middle of chain) | cytosol | - | - | -
[enzyme]-S-sulfanylcysteine:tRNA-uridine sulfurtransferase(ATP-hydrolysing) | ATP + tRNA uridine + C15812 <-> PPi + AMP + C15811 + tRNA containing s2U | cytosol | 2.8.1.4 | - | -
3,4-dihydroxy-L-phenylalanine:oxygen 4,5-oxidoreductase(decyclizing) | O2 + L-Dopa -> 4,5-seco-Dopa | cytosol | 1.13.11.- | - | -